# Metabolic pathways - Sulfitobacter sp. S190 (part 7 of 8)
KEGG pathway susq01100
Organism: Sulfitobacter sp. S190 (Prokaryotes > Bacteria > Alphaproteobacteria > Sulfitobacter)
Derived from the reference map by orthology, which does not show that the pathway is active here.
Only part of this genome's gene assignments is listed here.

Further reactions:
* Protoporphyrin <=> Magnesium protoporphyrin. ATP + Protoporphyrin + Magnesium cation + H2O <=> ADP + Orthophosphate + Magnesium protoporphyrin + 2 H+ (R03877, EC 6.6.1.1). Catalysed by magnesium chelatase subunit H: K3756_17790; magnesium chelatase subunit D: K3756_17705; magnesium chelatase subunit I: bchI (K3756_17700).
* Magnesium protoporphyrin <=> Magnesium protoporphyrin monomethyl ester. S-Adenosyl-L-methionine + Magnesium protoporphyrin <=> S-Adenosyl-L-homocysteine + Magnesium protoporphyrin monomethyl ester (R04237, EC 2.1.1.11). Catalysed by magnesium-protoporphyrin O-methyltransferase: bchM (K3756_17780).
* Links NADPH + Magnesium protoporphyrin monomethyl ester and NADP+ + Divinylprotochlorophyllide. Magnesium protoporphyrin monomethyl ester + 3 NADPH + 3 H+ + 3 Oxygen <=> Divinylprotochlorophyllide + 3 NADP+ + 5 H2O (R10068, EC 1.14.13.81). Catalysed by magnesium-protoporphyrin IX monomethyl ester (oxidative) cyclase: acsF (K3756_17750).
* Chlorophyllide <=> Chlorophyll a. Chlorophyllide + Phytyl diphosphate <=> Chlorophyll a + Diphosphate (R06284, EC 2.5.1.62). Catalysed by chlorophyll/bacteriochlorophyll a synthase: chlG (K3756_17580).
* Protochlorophyllide <=> Chlorophyllide. Chlorophyllide + Oxidized ferredoxin + 2 ADP + 2 Orthophosphate <=> Protochlorophyllide + Reduced ferredoxin + 2 ATP + 2 H2O (R06282, EC 1.3.7.7). Catalysed by light-independent protochlorophyllide reductase subunit L: bchL (K3756_17785); light-independent protochlorophyllide reductase subunit N: K3756_17800; light-independent protochlorophyllide reductase subunit B: K3756_17795.
* Divinylprotochlorophyllide <=> Protochlorophyllide. Divinylprotochlorophyllide + NADPH + H+ <=> Protochlorophyllide + NADP+ (R06896, EC 1.3.1.75). Catalysed by divinyl chlorophyllide a 8-vinyl-reductase: K3756_15710.
* Heme <=> Heme O. Heme + H2O + trans,trans-Farnesyl diphosphate <=> Heme O + Diphosphate (R07411, EC 2.5.1.141). Catalysed by heme o synthase: cyoE (K3756_05355).
* Heme O <=> Heme A. Heme O + H2O + 2 Acceptor <=> Heme A + 2 Reduced acceptor (R07412, EC 1.17.99.9). Catalysed by heme a synthase: K3756_08680.
* Hydroxyproline <=> L-1-Pyrroline-3-hydroxy-5-carboxylate. Hydroxyproline + NAD+ <=> L-1-Pyrroline-3-hydroxy-5-carboxylate + NADH + H+ (R03291, EC 1.5.1.2). Catalysed by pyrroline-5-carboxylate reductase: proC.
* Hydroxyproline <=> L-1-Pyrroline-3-hydroxy-5-carboxylate. Hydroxyproline + NADP+ <=> L-1-Pyrroline-3-hydroxy-5-carboxylate + NADPH + H+ (R03293, EC 1.5.1.2). Catalysed by pyrroline-5-carboxylate reductase: proC.
* alpha-D-Ribose 1-phosphate <=> D-Ribose 5-phosphate (R01057, EC 5.4.2.2, 5.4.2.7). Catalysed by phosphoglucomutase: K3756_08160; phosphopentomutase: K3756_04135; phosphomannomutase / phosphoglucomutase: K3756_18235.
* UMP <=> UTP. UTP + H2O <=> UMP + Diphosphate (R00662, EC 3.6.1.9). Catalysed by nucleoside triphosphate diphosphatase: mazG.
* UMP <=> Uridine. UMP + H2O <=> Uridine + Orthophosphate (R00963, EC 3.1.3.5). Catalysed by 5'/3'-nucleotidase: surE; 5'-nucleotidase / UDP-sugar diphosphatase: K3756_04285.
* UMP <=> Uracil. UMP + Diphosphate <=> Uracil + 5-Phospho-alpha-D-ribose 1-diphosphate (R00966, EC 2.4.2.9). Catalysed by uracil phosphoribosyltransferase: upp (K3756_04140).
* Thiamin diphosphate <=> Thiamin triphosphate. Thiamin diphosphate + ADP <=> Thiamin triphosphate + AMP (R11319, EC 2.7.4.3). Catalysed by adenylate kinase: K3756_03025.
* Inositol 1-phosphate <=> myo-Inositol. Inositol 1-phosphate + H2O <=> myo-Inositol + Orthophosphate (R01185, EC 3.1.3.25). Catalysed by myo-inositol-1(or 4)-monophosphatase: K3756_05745, K3756_16565.
* myo-Inositol <=> 2,4,6/3,5-Pentahydroxycyclohexanone. myo-Inositol + NAD+ <=> 2,4,6/3,5-Pentahydroxycyclohexanone + NADH + H+ (R01183, EC 1.1.1.18). Catalysed by myo-inositol 2-dehydrogenase / D-chiro-inositol 1-dehydrogenase: iolG (K3756_14475).
* 2,4,6/3,5-Pentahydroxycyclohexanone <=> 3D-3,5/4-Trihydroxycyclohexane-1,2-dione. 2,4,6/3,5-Pentahydroxycyclohexanone <=> 3D-3,5/4-Trihydroxycyclohexane-1,2-dione + H2O (R02782, EC 4.2.1.44). Catalysed by inosose dehydratase: K3756_14445.
* 3D-3,5/4-Trihydroxycyclohexane-1,2-dione <=> 5-Deoxy-D-glucuronate. 3D-3,5/4-Trihydroxycyclohexane-1,2-dione + H2O <=> 5-Deoxy-D-glucuronate (R08603, EC 3.7.1.22). Catalysed by 3D-(3,5/4)-trihydroxycyclohexane-1,2-dione acylhydrolase (decyclizing): iolD (K3756_14455).
* 5-Deoxy-D-glucuronate <=> 2-Deoxy-5-keto-D-gluconic acid (R08503, EC 5.3.1.30). Catalysed by 5-deoxy-glucuronate isomerase: K3756_14465.
* Menaquinone <=> Menaquinol. Menaquinone + H+ + NADH <=> Menaquinol + NAD+ (R02964, EC 1.6.5.2). Catalysed by NAD(P)H dehydrogenase (quinone): K3756_06725, K3756_18900.
* 4-Hydroxybenzoate <=> 3,4-Dihydroxybenzoate. 4-Hydroxybenzoate + Oxygen + NADPH + H+ <=> 3,4-Dihydroxybenzoate + NADP+ + H2O (R01298, EC 1.14.13.2). Catalysed by p-hydroxybenzoate 3-monooxygenase: pobA (K3756_10230).
* 2-Polyprenyl-6-methoxy-1,4-benzoquinone <=> 2-Polyprenyl-3-methyl-6-methoxy-1,4-benzoquinone. 2-Polyprenyl-6-methoxy-1,4-benzoquinone + S-Adenosyl-L-methionine <=> 2-Polyprenyl-3-methyl-6-methoxy-1,4-benzoquinone + S-Adenosyl-L-homocysteine (R08774). Catalysed by demethylmenaquinone methyltransferase / 2-methoxy-6-polyprenyl-1,4-benzoquinol methylase: ubiE.
* Links Ubiquinol and Ubiquinone. 2 Ubiquinol + Oxygen + 4 H+ <=> 2 Ubiquinone + 2 H2O + 4 H+ (R11325, EC 7.1.1.7). Catalysed by cytochrome bd ubiquinol oxidase subunit I: K3756_03355, K3756_13030; cytochrome bd ubiquinol oxidase subunit II: cydB (K3756_03360), K3756_13035.
* meso-2,6-Diaminoheptanedioate <=> UDP-N-acetylmuramoyl-L-alanyl-gamma-D-glutamyl-meso-2,6-diaminopimelate. ATP + UDP-N-acetylmuramoyl-L-alanyl-D-glutamate + meso-2,6-Diaminoheptanedioate <=> ADP + Orthophosphate + UDP-N-acetylmuramoyl-L-alanyl-gamma-D-glutamyl-meso-2,6-diaminopimelate (R02788, EC 6.3.2.13). Catalysed by UDP-N-acetylmuramoyl-L-alanyl-D-glutamate--2,6-diaminopimelate ligase: K3756_06470.
* UDP-N-acetylmuramoyl-L-alanyl-gamma-D-glutamyl-meso-2,6-diaminopimelate <=> UDP-N-acetylmuramoyl-L-alanyl-D-glutamyl-6-carboxy-L-lysyl-D-alanyl-D-alanine. ATP + UDP-N-acetylmuramoyl-L-alanyl-gamma-D-glutamyl-meso-2,6-diaminopimelate + D-Alanyl-D-alanine <=> ADP + Orthophosphate + UDP-N-acetylmuramoyl-L-alanyl-D-glutamyl-6-carboxy-L-lysyl-D-alanyl-D-alanine (R04617, EC 6.3.2.10). Catalysed by UDP-N-acetylmuramoyl-tripeptide--D-alanyl-D-alanine ligase: murF (K3756_06475).
* UDP-N-acetylmuramoyl-L-alanyl-D-glutamyl-6-carboxy-L-lysyl-D-alanyl-D-alanine <=> Undecaprenyl-diphospho-N-acetylmuramoyl-L-alanyl-D-glutamyl-meso-2,6-diaminopimeloyl-D-alanyl-D-alanine. UDP-N-acetylmuramoyl-L-alanyl-D-glutamyl-6-carboxy-L-lysyl-D-alanyl-D-alanine + di-trans,poly-cis-Undecaprenyl phosphate <=> UMP + Undecaprenyl-diphospho-N-acetylmuramoyl-L-alanyl-D-glutamyl-meso-2,6-diaminopimeloyl-D-alanyl-D-alanine (R05630, EC 2.7.8.13). Catalysed by phospho-N-acetylmuramoyl-pentapeptide-transferase: mraY (K3756_06480).
* Undecaprenyl-diphospho-N-acetylmuramoyl-L-alanyl-D-glutamyl-meso-2,6-diaminopimeloyl-D-alanyl-D-alanine <=> Undecaprenyl-diphospho-N-acetylmuramoyl-(N-acetylglucosamine)-L-alanyl-D-glutamyl-meso-2,6-diaminopimeloyl-D-alanyl-D-alanine. Undecaprenyl-diphospho-N-acetylmuramoyl-L-alanyl-D-glutamyl-meso-2,6-diaminopimeloyl-D-alanyl-D-alanine + UDP-N-acetyl-alpha-D-glucosamine <=> Undecaprenyl-diphospho-N-acetylmuramoyl-(N-acetylglucosamine)-L-alanyl-D-glutamyl-meso-2,6-diaminopimeloyl-D-alanyl-D-alanine + UDP (R05032, EC 2.4.1.227). Catalysed by UDP-N-acetylglucosamine--N-acetylmuramyl-(pentapeptide) pyrophosphoryl-undecaprenol N-acetylglucosamine transferase: K3756_06505.
* UDP-glucose <=> D-Glucose 1-phosphate. UDP-glucose + H2O <=> UMP + D-Glucose 1-phosphate (R00287, EC 3.6.1.9). Catalysed by nucleoside triphosphate diphosphatase: mazG.
* Sucrose <=> D-Glucose + D-Fructose. Sucrose + H2O <=> D-Fructose + D-Glucose (R00801, EC 3.2.1.20). Catalysed by alpha-glucosidase: K3756_08165, K3756_08205, K3756_14635.
* Cellobiose <=> D-Glucose. Cellobiose + H2O <=> 2 D-Glucose (R00306, EC 3.2.1.21). Catalysed by beta-glucosidase: K3756_08230.
* Cellodextrin <=> Cellobiose. Cellodextrin + (n-2) H2O <=> (n-2) D-Glucose + Cellobiose (R02887, EC 3.2.1.21). Catalysed by beta-glucosidase: K3756_08230.
* beta-D-Glucoside <=> D-Glucose. beta-D-Glucoside + H2O <=> D-Glucose + ROH (R03527, EC 3.2.1.21). Catalysed by beta-glucosidase: K3756_08230.
* D-Glucuronolactone <=> D-Glucarate. D-Glucuronolactone + NAD+ + 2 H2O <=> D-Glucarate + NADH + H+ (R02957, EC 1.2.1.3). Catalysed by aldehyde dehydrogenase (NAD+): K3756_10385, K3756_16215, K3756_16340.
* O-Succinyl-L-homoserine <=> 2-Oxobutanoate. O-Succinyl-L-homoserine + H2O <=> 2-Oxobutanoate + Succinate + Ammonia (R00999, EC 2.5.1.48). Catalysed by cystathionine gamma-synthase: K3756_11365.
* O-Succinyl-L-homoserine <=> L-Homocysteine. O-Succinyl-L-homoserine + Hydrogen sulfide <=> L-Homocysteine + Succinate (R01288, EC 2.5.1.48, 2.5.1.-). Catalysed by cystathionine gamma-synthase: K3756_11365; O-succinylhomoserine sulfhydrylase: metZ (K3756_11920).
* Indole-3-acetaldehyde <=> Indole-3-acetate. Indole-3-acetaldehyde + NAD+ + H2O <=> Indole-3-acetate + NADH + H+ (R02678, EC 1.2.1.3). Catalysed by aldehyde dehydrogenase (NAD+): K3756_10385, K3756_16215, K3756_16340.
* (Indol-3-yl)acetamide <=> Indole-3-acetate. (Indol-3-yl)acetamide + H2O <=> Indole-3-acetate + Ammonia (R03096, EC 3.5.1.4). Catalysed by amidase: K3756_09430, K3756_15090.
* (Indol-3-yl)acetamide <=> 3-Indoleacetonitrile. (Indol-3-yl)acetamide <=> 3-Indoleacetonitrile + H2O (R04020, EC 4.2.1.84). Catalysed by nitrile hydratase subunit alpha: nthA (K3756_12075); nitrile hydratase subunit beta: nthB (K3756_12070).
* 4-Hydroxybenzoyl-CoA <=> 4-Hydroxybenzoate. 4-Hydroxybenzoyl-CoA + H2O <=> 4-Hydroxybenzoate + CoA (R01301, EC 3.1.2.23). Catalysed by 4-hydroxybenzoyl-CoA thioesterase: K3756_15570.
* Phenylacetyl-CoA <=> Phenylacetic acid. Phenylacetyl-CoA + H2O <=> Phenylacetic acid + CoA (R09840, EC 3.1.2.-). Catalysed by acyl-CoA thioesterase: paaI (K3756_16690).
* L-Formylkynurenine <=> Formylanthranilate. L-Formylkynurenine + H2O <=> Formylanthranilate + L-Alanine (R03936, EC 3.7.1.3). Catalysed by kynureninase: kynU, K3756_18400, K3756_18590.
* Anthranilate <=> L-Kynurenine. L-Kynurenine + H2O <=> Anthranilate + L-Alanine (R00987, EC 3.7.1.3). Catalysed by kynureninase: kynU, K3756_18400, K3756_18590.
* 3-Hydroxyanthranilate <=> Cinnavalininate. 2 3-Hydroxyanthranilate + 4 Oxygen <=> Cinnavalininate + 2 Superoxide + 2 Hydrogen peroxide + 2 H+ (R02670, EC 1.11.1.21). Catalysed by catalase-peroxidase: katG.
* Nicotinate D-ribonucleotide <=> Nicotinate. Nicotinate D-ribonucleotide + Diphosphate + ADP + Orthophosphate <=> Nicotinate + 5-Phospho-alpha-D-ribose 1-diphosphate + ATP + H2O + H+ (R01724, EC 6.3.4.21). Catalysed by nicotinate phosphoribosyltransferase: pncB (K3756_17050).
* Nicotinate <=> Nicotinamide. Nicotinamide + H2O <=> Nicotinate + Ammonia (R01268, EC 3.5.1.19). Catalysed by nicotinamidase/pyrazinamidase: pncA (K3756_17060).
* Nicotinate D-ribonucleotide <=> Deamino-NAD+. Deamino-NAD+ + H2O <=> AMP + Nicotinate D-ribonucleotide (R03004, EC 3.6.1.22, 3.6.1.9). Catalysed by NAD+ diphosphatase: nudC (K3756_02175); nucleoside triphosphate diphosphatase: mazG.
* Nicotinate D-ribonucleotide <=> Nicotinate D-ribonucleoside. Nicotinate D-ribonucleotide + H2O <=> Nicotinate D-ribonucleoside + Orthophosphate (R03346, EC 3.1.3.5). Catalysed by 5'/3'-nucleotidase: surE; 5'-nucleotidase / UDP-sugar diphosphatase: K3756_04285.
* Nicotinate D-ribonucleoside <=> Nicotinate. Nicotinate D-ribonucleoside + Orthophosphate <=> Nicotinate + alpha-D-Ribose 1-phosphate + H+ (R02295, EC 2.4.2.1). Catalysed by purine-nucleoside phosphorylase: deoD.
* NAD+ <=> NADP+. ATP + NAD+ <=> ADP + NADP+ (R00104, EC 2.7.1.23). Catalysed by NAD+ kinase: K3756_04080.
* NAD+ <=> Nicotinamide. NAD+ + Histone N6-acetyl-L-lysine + H2O <=> Nicotinamide + Histone-L-lysine + O-Acetyl-ADP-ribose + H+ (R10633, EC 2.3.1.286). Catalysed by NAD-dependent protein deacetylase/lipoamidase: K3756_13145.
* NAD+ <=> Nicotinamide. NAD+ + Protein N6-acetyl-L-lysine + H2O <=> Nicotinamide + Protein lysine + O-Acetyl-ADP-ribose + H+ (R10634, EC 2.3.1.286). Catalysed by NAD-dependent protein deacetylase/lipoamidase: K3756_13145.
* NAD+ <=> NADP+. NADPH + NAD+ + H+ <=> NADP+ + NADH + H+ (R13176, EC 7.1.1.1). Catalysed by proton-translocating NAD(P)+ transhydrogenase subunit alpha: K3756_06715; proton-translocating NAD(P)+ transhydrogenase subunit beta: K3756_06720.
* dGDP <=> dGTP. dGTP + Pyruvate <=> dGDP + Phosphoenolpyruvate (R01858, EC 2.7.1.40). Catalysed by pyruvate kinase: pyk.
* dGDP <=> dGMP. ATP + dGMP <=> ADP + dGDP (R02090, EC 2.7.4.8). Catalysed by guanylate kinase: gmk.
* dCDP <=> dCMP. ATP + dCMP <=> ADP + dCDP (R01665, EC 2.7.4.25). Catalysed by CMP/dCMP kinase: cmk.
* L-Alanine <=> Pyruvate. L-Alanine + NAD+ + H2O <=> Pyruvate + Ammonia + NADH + H+ (R00396, EC 1.4.1.1). Catalysed by alanine dehydrogenase: ald (K3756_02060).
* L-Alanine <=> D-Alanine (R00401, EC 5.1.1.1). Catalysed by alanine racemase: alr (K3756_07150).
* 2,3-Dihydroxytoluene <=> 2-Hydroxy-6-keto-2,4-heptadienoate. 2,3-Dihydroxytoluene + Oxygen <=> 2-Hydroxy-6-keto-2,4-heptadienoate (R04089, EC 1.13.11.2). Catalysed by catechol 2,3-dioxygenase: K3756_15730.
* Formate <=> CO2. Formate + NAD+ <=> H+ + CO2 + NADH (R00519, EC 1.17.1.9). Catalysed by formate dehydrogenase major subunit: fdhF (K3756_16090), K3756_18180; formate dehydrogenase iron-sulfur subunit: fdh3B (K3756_18175); formate dehydrogenase beta subunit: K3756_11955.
* 4-Guanidinobutanamide <=> 4-Guanidinobutanoate. 4-Guanidinobutanamide + H2O <=> 4-Guanidinobutanoate + Ammonia (R03180, EC 3.5.1.4). Catalysed by amidase: K3756_09430, K3756_15090.
* 4-Guanidinobutanoate <=> 4-Aminobutanoate. L-Arginine + 4-Aminobutanoate <=> L-Ornithine + 4-Guanidinobutanoate (R01989, EC 2.1.4.1). Catalysed by glycine amidinotransferase: K3756_16310.
* 4-Guanidinobutanoate <=> 4-Aminobutanoate. 4-Guanidinobutanoate + H2O <=> 4-Aminobutanoate + Urea (R01990, EC 3.5.3.7). Catalysed by guanidinobutyrase: speB (K3756_07695).
* 5-Guanidino-2-oxopentanoate <=> 4-Guanidinobutanal. 5-Guanidino-2-oxopentanoate <=> 4-Guanidinobutanal + CO2 (R03178, EC 4.1.1.75). Catalysed by 5-guanidino-2-oxopentanoate decarboxylase: K3756_11900.
* D-Arginine <=> 5-Guanidino-2-oxopentanoate. D-Arginine + 2-Oxo acid <=> 5-Guanidino-2-oxopentanoate + D-Amino acid (R02924, EC 2.6.1.21). Catalysed by D-alanine transaminase: K3756_01960.
* L-Arginine <=> 5-Guanidino-2-oxopentanoate. L-Arginine + Pyruvate <=> 5-Guanidino-2-oxopentanoate + L-Alanine (R08197, EC 2.6.1.84). Catalysed by arginine:pyruvate transaminase: K3756_07435.
* Indole <=> L-Tryptophan. L-Serine + Indole <=> L-Tryptophan + H2O (R00674, EC 4.2.1.20). Catalysed by tryptophan synthase alpha chain: trpA; tryptophan synthase beta chain: trpB.
* Pyridoxal phosphate <=> Pyridoxamine phosphate. Pyridoxamine phosphate + H2O + Oxygen <=> Pyridoxal phosphate + Ammonia + Hydrogen peroxide (R00277, EC 1.4.3.5). Catalysed by pyridoxamine 5'-phosphate oxidase: pdxH.
* D-Gluconic acid <=> 6-Phospho-D-gluconate. ATP + D-Gluconic acid <=> ADP + 6-Phospho-D-gluconate (R01737, EC 2.7.1.12). Catalysed by gluconokinase: K3756_15045.
* O-Phospho-L-serine <=> L-Cysteine. O-Phospho-L-serine + Hydrogen sulfide <=> L-Cysteine + Orthophosphate (R07274, EC 2.5.1.47). Catalysed by cysteine synthase: K3756_08090.
* Thymine <=> Thymidine. Thymidine + Orthophosphate <=> Thymine + 2-Deoxy-D-ribose 1-phosphate (R01570, EC 2.4.2.4). Catalysed by thymidine phosphorylase: K3756_04130.
* Thymidine <=> dTMP. ATP + Thymidine <=> ADP + dTMP (R01567, EC 2.7.1.21). Catalysed by thymidine kinase: K3756_03975.
* dTTP <=> dTMP. dTTP + H2O <=> dTMP + Diphosphate (R11323, EC 3.6.1.9). Catalysed by nucleoside triphosphate diphosphatase: mazG.
* Thymidine <=> dTMP. dTMP + H2O <=> Thymidine + Orthophosphate (R01569, EC 3.1.3.5, 3.1.3.89). Catalysed by 5'/3'-nucleotidase: surE; 5'-nucleotidase: K3756_00095; 5'-nucleotidase / UDP-sugar diphosphatase: K3756_04285.
* Pimeloyl-CoA <=> 6-Carboxyhex-2-enoyl-CoA. Pimeloyl-CoA + NAD+ <=> 6-Carboxyhex-2-enoyl-CoA + NADH + H+ (R05311, EC 1.3.1.62). Catalysed by pimeloyl-CoA dehydrogenase large subunit: K3756_14850; pimeloyl-CoA dehydrogenase small subunit: K3756_14845.
* 3-Hydroxypimeloyl-CoA <=> 3-Oxopimeloyl-CoA. 3-Hydroxypimeloyl-CoA + NAD+ <=> 3-Oxopimeloyl-CoA + NADH + H+ (R05305, EC 1.1.1.35). Catalysed by 3-hydroxyacyl-CoA dehydrogenase / enoyl-CoA hydratase / 3-hydroxybutyryl-CoA epimerase: K3756_04190; 3-hydroxyacyl-CoA dehydrogenase: K3756_14860.
* 3-Oxopimeloyl-CoA <=> Glutaryl-CoA. 3-Oxopimeloyl-CoA + CoA <=> Glutaryl-CoA + Acetyl-CoA (R05586, EC 2.3.1.16). Catalysed by acetyl-CoA acyltransferase: K3756_14855.
* Biotin <=> Biotinyl-5'-AMP. ATP + Biotin <=> Diphosphate + Biotinyl-5'-AMP (R01074, EC 6.3.4.15). Catalysed by BirA family transcriptional regulator, biotin operon repressor / biotin---[acetyl-CoA-carboxylase] ligase: K3756_07000.
* Biotinyl-5'-AMP <=> Holo-[carboxylase]. Biotinyl-5'-AMP + Apo-[carboxylase] <=> AMP + Holo-[carboxylase] (R05145, EC 6.3.4.15). Catalysed by BirA family transcriptional regulator, biotin operon repressor / biotin---[acetyl-CoA-carboxylase] ligase: K3756_07000.
* (S)-Ureidoglycine <=> (S)-Ureidoglycolate. (S)-Ureidoglycine + H2O <=> (S)-Ureidoglycolate + Ammonia (R05554, EC 3.5.3.26). Catalysed by (S)-ureidoglycine aminohydrolase: K3756_16170.
* (S)-Ureidoglycolate <=> Urea. (S)-Ureidoglycolate <=> Glyoxylate + Urea (R00776, EC 4.3.2.3). Catalysed by ureidoglycolate lyase: K3756_16165.
* Urea-1-carboxylate <=> CO2. Urea-1-carboxylate + H2O <=> 2 CO2 + 2 Ammonia (R00005, EC 3.5.1.54). Catalysed by allophanate hydrolase: K3756_00975.
* Urea <=> HCO3-. Urea + 2 H2O <=> HCO3- + 2 Ammonia (R13420, EC 3.5.1.5). Catalysed by urease subunit alpha: ureC (K3756_11650); urease subunit beta: K3756_11660; urease subunit gamma: K3756_11665.
* HCO3- <=> CO2. HCO3- + H+ <=> CO2 + H2O (R10092, EC 4.2.1.1). Catalysed by carbonic anhydrase: K3756_16665.
* Maltose <=> D-Glucose. Maltose + H2O <=> 2 D-Glucose (R00028, EC 3.2.1.20). Catalysed by alpha-glucosidase: K3756_08165, K3756_08205, K3756_14635.
* 4a-Hydroxytetrahydrobiopterin <=> Dihydrobiopterin. 4a-Hydroxytetrahydrobiopterin <=> Dihydrobiopterin + H2O (R04734, EC 4.2.1.96). Catalysed by 4a-hydroxytetrahydrobiopterin dehydratase: K3756_01630.
* L-Ornithine <=> L-Proline. L-Ornithine <=> L-Proline + Ammonia (R00671, EC 4.3.1.12). Catalysed by ornithine cyclodeaminase: K3756_09280.
* Naringenin <=> Naringenin 7-O-beta-D-glucoside. Naringenin 7-O-beta-D-glucoside + H2O <=> Naringenin + beta-D-Glucose (R13081, EC 3.2.1.21). Catalysed by beta-glucosidase: K3756_08230.
* 1-Hydroxy-1,2-dihydrolycopene <=> 3,4-Dihydroanhydrorhodovibrin. 1-Hydroxy-1,2-dihydrolycopene + S-Adenosyl-L-methionine <=> 3,4-Dihydroanhydrorhodovibrin + S-Adenosyl-L-homocysteine (R07527, EC 2.1.1.210). Catalysed by demethylspheroidene O-methyltransferase: K3756_17660.
* 3,4-Dihydroanhydrorhodovibrin <=> 3',4'-Dihydrorhodovibrin. 3,4-Dihydroanhydrorhodovibrin + H2O <=> 3',4'-Dihydrorhodovibrin (R07528, EC 4.2.1.131). Catalysed by carotenoid 1,2-hydratase: K3756_17675.
* 3',4'-Dihydrorhodovibrin <=> 3,4,3',4'-Tetrahydrospirilloxanthin. 3',4'-Dihydrorhodovibrin + S-Adenosyl-L-methionine <=> 3,4,3',4'-Tetrahydrospirilloxanthin + S-Adenosyl-L-homocysteine (R07529, EC 2.1.1.210). Catalysed by demethylspheroidene O-methyltransferase: K3756_17660.
* Spirilloxanthin <=> 2-Ketospirilloxanthin. Spirilloxanthin + 2 Oxygen + 4 Reduced ferredoxin + 4 H+ <=> 2-Ketospirilloxanthin + 3 H2O + 4 Oxidized ferredoxin (R07525, EC 1.14.15.9). Catalysed by spheroidene monooxygenase: K3756_17695.
* 2-Ketospirilloxanthin <=> 2,2'-Diketospirilloxanthin. 2-Ketospirilloxanthin + 2 Oxygen + 4 Reduced ferredoxin + 4 H+ <=> 2,2'-Diketospirilloxanthin + 3 H2O + 4 Oxidized ferredoxin (R07526, EC 1.14.15.9). Catalysed by spheroidene monooxygenase: K3756_17695.
* (2R)-3-Sulfolactate <=> 3-Sulfopyruvate. (2R)-3-Sulfolactate + NADP+ <=> 3-Sulfopyruvate + NADPH + H+ (R07137, EC 1.1.1.338). Catalysed by (2R)-3-sulfolactate dehydrogenase (NADP+): K3756_12395.
* (S)-4-Hydroxymandelonitrile <=> Dhurrin. Dhurrin + H2O <=> (S)-4-Hydroxymandelonitrile + beta-D-Glucose (R10035, EC 3.2.1.21). Catalysed by beta-glucosidase: K3756_08230.
* Reduced FMN <=> FMN. Reduced FMN + NADP+ <=> FMN + NADPH + H+ (R05706, EC 1.5.1.39). Catalysed by FMN reductase [NAD(P)H]: K3756_13025.
* Reduced FMN <=> Dimethylbenzimidazole. Reduced FMN + Oxygen <=> Dimethylbenzimidazole + D-Erythrose 4-phosphate + H2O (R09083, EC 1.13.11.79). Catalysed by 5,6-dimethylbenzimidazole synthase: bluB (K3756_02340).
* S-(Hydroxymethyl)glutathione <=> S-Formylglutathione. S-(Hydroxymethyl)glutathione + NAD+ <=> S-Formylglutathione + NADH + H+ (R06983, EC 1.1.1.284). Catalysed by S-(hydroxymethyl)glutathione dehydrogenase / alcohol dehydrogenase: K3756_12910.
* S-Formylglutathione <=> Formate. S-Formylglutathione + H2O <=> Formate + Glutathione (R00527, EC 3.1.2.12). Catalysed by S-formylglutathione hydrolase: fghA (K3756_16715).
* N-Methyl-L-glutamate <=> Formaldehyde. N-Methyl-L-glutamate + Acceptor + H2O <=> L-Glutamate + Formaldehyde + Reduced acceptor (R00609, EC 1.5.99.5). Catalysed by methylglutamate dehydrogenase subunit A: K3756_06035; methylglutamate dehydrogenase subunit B: K3756_06040; methylglutamate dehydrogenase subunit C: K3756_06045; methylglutamate dehydrogenase subunit D: K3756_06050.
* Dimethylamine <=> Methylamine. Dimethylamine + H2O + Electron-transferring flavoprotein <=> Methylamine + Formaldehyde + Reduced electron-transferring flavoprotein (R01588, EC 1.5.8.1). Catalysed by dimethylamine/trimethylamine dehydrogenase: K3756_15140.
* Trimethylamine <=> Dimethylamine. Trimethylamine + H2O + Electron-transferring flavoprotein <=> Dimethylamine + Formaldehyde + Reduced electron-transferring flavoprotein (R02511, EC 1.5.8.2). Catalysed by dimethylamine/trimethylamine dehydrogenase: K3756_15140.
* D-Galacturonate <=> D-Galactaro-1,5-lactone. D-Galacturonate + NAD+ <=> D-Galactaro-1,5-lactone + NADH + H+ (R10841, EC 1.1.1.203). Catalysed by uronate dehydrogenase: K3756_05010.
* Molybdoenzyme molybdenum cofactor <=> Guanylyl molybdenum cofactor. Molybdoenzyme molybdenum cofactor + GTP <=> Guanylyl molybdenum cofactor + Diphosphate (R11581, EC 2.7.7.77). Catalysed by molybdenum cofactor guanylyltransferase: mobA (K3756_03580).
* Ureidoacrylate <=> Aminoacrylate. Ureidoacrylate + H2O <=> Aminoacrylate + Carbamate (R09980, EC 3.5.1.110). Catalysed by ureidoacrylate peracid hydrolase: K3756_15880.
* 5-Oxoproline <=> L-Glutamate. ATP + 5-Oxoproline + 2 H2O <=> ADP + Orthophosphate + L-Glutamate (R00251, EC 3.5.2.9). Catalysed by 5-oxoprolinase (ATP-hydrolysing): K3756_13670; 5-oxoprolinase (ATP-hydrolysing) subunit A: K3756_00970; 5-oxoprolinase (ATP-hydrolysing) subunit B: K3756_00980.
* Propanoate <=> Propanoyl-CoA. ATP + Propanoate + CoA <=> AMP + Diphosphate + Propanoyl-CoA (R00925, EC 6.2.1.1, 6.2.1.17). Catalysed by acetyl-CoA synthetase: K3756_06840, acs; propionyl-CoA synthetase: K3756_04105.
* myo-Inositol 4-phosphate <=> myo-Inositol. myo-Inositol 4-phosphate + H2O <=> myo-Inositol + Orthophosphate (R01186, EC 3.1.3.25). Catalysed by myo-inositol-1(or 4)-monophosphatase: K3756_05745, K3756_16565.
* 4-Aminobutyraldehyde <=> 4-Aminobutanoate. 4-Aminobutyraldehyde + NADP+ + H2O <=> 4-Aminobutanoate + NADPH + H+ (R01986, EC 1.2.1.3). Catalysed by aldehyde dehydrogenase (NAD+): K3756_10385, K3756_16215, K3756_16340.
* 4-Aminobutyraldehyde <=> 4-Aminobutanoate. 4-Aminobutyraldehyde + NAD+ + H2O <=> 4-Aminobutanoate + NADH + H+ (R02549, EC 1.2.1.3). Catalysed by aldehyde dehydrogenase (NAD+): K3756_10385, K3756_16215, K3756_16340.
* Putrescine <=> 4-Aminobutyraldehyde. Putrescine + Pyruvate <=> 4-Aminobutyraldehyde + L-Alanine (R08714, EC 2.6.1.113). Catalysed by putrescine---pyruvate transaminase: K3756_17280.
* 3,4-Dihydroxymandelaldehyde <=> 3,4-Dihydroxyphenylethyleneglycol. 3,4-Dihydroxyphenylethyleneglycol + NAD+ <=> 3,4-Dihydroxymandelaldehyde + NADH + H+ (R04880, EC 1.1.1.1). Catalysed by S-(hydroxymethyl)glutathione dehydrogenase / alcohol dehydrogenase: K3756_12910.
* Creatine <=> Sarcosine. Creatine + H2O <=> Sarcosine + Urea (R01566, EC 3.5.3.3). Catalysed by creatinase: K3756_13665.
* Creatinine <=> N-Methylhydantoin. Creatinine + H2O <=> N-Methylhydantoin + Ammonia (R02922, EC 3.5.4.21). Catalysed by cytosine/creatinine deaminase: K3756_02275.
* N-Methylhydantoin <=> N-Carbamoylsarcosine. ATP + N-Methylhydantoin + 2 H2O <=> ADP + Orthophosphate + N-Carbamoylsarcosine (R03187, EC 3.5.2.14). Catalysed by N-methylhydantoinase A: K3756_10675, K3756_17915; N-methylhydantoinase B: K3756_10680, K3756_17920.
* L-Glutamate 5-semialdehyde <=> L-Glutamate. L-Glutamate 5-semialdehyde + NAD+ + H2O <=> L-Glutamate + NADH + H+ (R00245, EC 1.2.1.88). Catalysed by RHH-type transcriptional regulator, proline utilization regulon repressor / proline dehydrogenase / delta 1-pyrroline-5-carboxylate dehydrogenase: putA.
* 3'-Phosphoadenylyl sulfate <=> Adenylyl sulfate. 3'-Phosphoadenylyl sulfate + H2O <=> Adenylyl sulfate + Orthophosphate (R00508, EC 3.1.3.7). Catalysed by 3'(2'), 5'-bisphosphate nucleotidase: cysQ (K3756_00520).
* Galactitol <=> D-Tagatose. Galactitol + NAD+ <=> D-Tagatose + NADH + H+ (R02928, EC 1.1.1.16). Catalysed by galactitol 2-dehydrogenase / sorbitol dehydrogenase: K3756_04830.
* D-Galactose <=> D-Galactono-1,4-lactone. D-Galactose + NAD+ <=> D-Galactono-1,4-lactone + NADH + H+ (R01094, EC 1.1.1.48). Catalysed by galactose dehydrogenase: K3756_18425, K3756_18615.
* D-Galactose <=> D-Galactono-1,4-lactone. D-Galactose + NADP+ <=> D-Galactono-1,4-lactone + NADPH + H+ (R01097, EC 1.1.1.120, 1.1.1.48). Catalysed by galactose dehydrogenase: K3756_18425, K3756_18615.
* Raffinose <=> Sucrose. Raffinose + H2O <=> D-Galactose + Sucrose (R01103, EC 3.2.1.22). Catalysed by alpha-galactosidase: K3756_18625.
* Melibiose <=> D-Glucose. Melibiose + H2O <=> D-Galactose + D-Glucose (R01101, EC 3.2.1.22). Catalysed by alpha-galactosidase: K3756_18625.
* D-Gal alpha 1->6D-Gal alpha 1->6D-Glucose <=> D-Galactose. D-Gal alpha 1->6D-Gal alpha 1->6D-Glucose + H2O <=> D-Galactose + Melibiose (R05549, EC 3.2.1.22). Catalysed by alpha-galactosidase: K3756_18625.
* Raffinose <=> Stachyose. Stachyose + H2O <=> Raffinose + D-Galactose (R03634, EC 3.2.1.22). Catalysed by alpha-galactosidase: K3756_18625.
* sn-Glycerol 3-phosphate <=> Glycerone phosphate. sn-Glycerol 3-phosphate + NAD+ <=> Glycerone phosphate + NADH + H+ (R00842, EC 1.1.1.94). Catalysed by glycerol-3-phosphate dehydrogenase (NAD(P)+): K3756_00055.
* sn-Glycerol 3-phosphate <=> Glycerone phosphate. sn-Glycerol 3-phosphate + NADP+ <=> Glycerone phosphate + NADPH + H+ (R00844, EC 1.1.1.94). Catalysed by glycerol-3-phosphate dehydrogenase (NAD(P)+): K3756_00055.
* sn-Glycerol 3-phosphate <=> Glycerol. ATP + Glycerol <=> ADP + sn-Glycerol 3-phosphate (R00847, EC 2.7.1.30). Catalysed by glycerol kinase: glpK (K3756_18545).
* sn-Glycerol 3-phosphate <=> Glycerone phosphate. sn-Glycerol 3-phosphate + FAD <=> Glycerone phosphate + FADH2 (R00848, EC 1.1.5.3). Catalysed by glycerol-3-phosphate dehydrogenase: glpD (K3756_18550).
* sn-Glycerol 3-phosphate <=> 1-Acyl-sn-glycerol 3-phosphate. Acyl phosphate + sn-Glycerol 3-phosphate <=> 1-Acyl-sn-glycerol 3-phosphate + Orthophosphate (R12241, EC 2.3.1.275). Catalysed by acyl phosphate:glycerol-3-phosphate acyltransferase: plsY (K3756_03480).
* Lactosylceramide <=> Globotriaosylceramide. H2O + Globotriaosylceramide <=> D-Galactose + Lactosylceramide (R05961, EC 3.2.1.22). Catalysed by alpha-galactosidase: K3756_18625.
* CDP-diacylglycerol <=> Phosphatidylglycerophosphate. CDP-diacylglycerol + sn-Glycerol 3-phosphate <=> CMP + Phosphatidylglycerophosphate (R01801, EC 2.7.8.5). Catalysed by CDP-diacylglycerol---glycerol-3-phosphate 3-phosphatidyltransferase: pgsA (K3756_03410).
* Phosphatidylglycerophosphate <=> Phosphatidylglycerol. Phosphatidylglycerophosphate + H2O <=> Phosphatidylglycerol + Orthophosphate (R02029, EC 3.1.3.27). Catalysed by phosphatidylglycerophosphatase A: K3756_08865.
* D-Glucose 6-phosphate <=> D-Glucose. ATP + D-Glucose <=> ADP + D-Glucose 6-phosphate (R00299, EC 2.7.1.2). Catalysed by glucokinase: K3756_14640.
* D-Glucose 6-phosphate <=> D-Fructose 6-phosphate (R00771, EC 5.3.1.9). Catalysed by glucose-6-phosphate isomerase: pgi.
* D-Ornithine <=> 5-Amino-2-oxopentanoic acid. D-Ornithine + 2-Oxo acid <=> 5-Amino-2-oxopentanoic acid + D-Amino acid (R02459, EC 2.6.1.21). Catalysed by D-alanine transaminase: K3756_01960.
* Glutathione <=> Cys-Gly. Glutathione + H2O <=> Cys-Gly + L-Glutamate (R00494, EC 3.4.19.13). Catalysed by gamma-glutamyltranspeptidase / glutathione hydrolase: ggt (K3756_14035), K3756_16415.
* Cys-Gly <=> Glycine + L-Cysteine. Cys-Gly + H2O <=> L-Cysteine + Glycine (R00899, EC 3.4.11.1, 3.4.11.2). Catalysed by leucyl aminopeptidase: K3756_07755, K3756_16675; aminopeptidase N: pepN (K3756_06670).
* Glutathione <=> (5-L-Glutamyl)-L-amino acid. Glutathione + L-Amino acid <=> Cys-Gly + (5-L-Glutamyl)-L-amino acid (R01262, EC 2.3.2.2). Catalysed by gamma-glutamyltranspeptidase / glutathione hydrolase: ggt, K3756_16415.
* Glutathione <=> R-S-Glutathione. RX + Glutathione <=> Halide + R-S-Glutathione (R03522, EC 2.5.1.18). Catalysed by glutathione S-transferase: K3756_00675, K3756_04205, K3756_06855, K3756_12025, K3756_13645, K3756_13995, K3756_15665, K3756_16100, K3756_16525.
* R-S-Glutathione <=> R-S-Cysteinylglycine. R-S-Glutathione + H2O <=> R-S-Cysteinylglycine + L-Glutamate (R03916, EC 2.3.2.2). Catalysed by gamma-glutamyltranspeptidase / glutathione hydrolase: ggt, K3756_16415.
